Pathway: Glutathione metabolism - Bartonella sp. A1379B
KEGG pathway bara00480
Organism: Bartonella sp. A1379B (Prokaryotes > Bacteria > Alphaproteobacteria > Bartonella)
Projected from a reference pathway through KEGG orthologs, so not all of it need apply to this organism.
Class: Metabolism > Metabolism of other amino acids

Glutathione biosynthesis, glutamate => glutathione (module M00118, complete in this genome)
(1) L-Glutamate => gamma-L-Glutamyl-L-cysteine. ATP + L-Glutamate + L-Cysteine <=> ADP + Orthophosphate + gamma-L-Glutamyl-L-cysteine (R00894, EC 6.3.2.2). Catalysed by glutamate---cysteine ligase: BA1379B_001140.
(2) gamma-L-Glutamyl-L-cysteine => Glutathione. ATP + gamma-L-Glutamyl-L-cysteine + Glycine <=> ADP + Orthophosphate + Glutathione (R00497, EC 6.3.2.3). Catalysed by glutathione synthase: BA1379B_000540.

Further reactions
* NADPH + Glutathione disulfide => NADP+ + Glutathione. 2 Glutathione + NADP+ <=> Glutathione disulfide + NADPH + H+ (R00115, EC 1.8.1.7). Catalysed by glutathione reductase (NADPH): BA1379B_004160.
* Cys-Gly => Glycine + L-Cysteine. Cys-Gly + H2O <=> L-Cysteine + Glycine (R00899, EC 3.4.11.1, 3.4.11.2). Catalysed by leucyl aminopeptidase: BA1379B_000160; aminopeptidase N: BA1379B_008550.
* RX + Glutathione => R-S-Glutathione. RX + Glutathione <=> Halide + R-S-Glutathione (R03522, EC 2.5.1.18). Catalysed by glutathione S-transferase: BA1379B_009760.
* R-S-Cysteinylglycine => S-Substituted L-cysteine + Glycine. R-S-Cysteinylglycine + H2O <=> S-Substituted L-cysteine + Glycine (R04951, EC 3.4.11.1, 3.4.11.2). Catalysed by leucyl aminopeptidase: BA1379B_000160; aminopeptidase N: BA1379B_008550.
* NADP+ => NADPH. Isocitrate + NADP+ <=> 2-Oxoglutarate + CO2 + NADPH + H+ (R00267, EC 1.1.1.42). Catalysed by isocitrate dehydrogenase: BA1379B_006230.
* L-Ornithine => Putrescine. L-Ornithine <=> Putrescine + CO2 (R00670, EC 4.1.1.17). Catalysed by ornithine decarboxylase: BA1379B_009990.

Compounds on the reference map, across all species
NADPH; NADP+; Acetyl-CoA; L-Glutamate; Glycine; Glutathione; Ascorbate; L-Ornithine; L-Cysteine; Glutathione disulfide; Putrescine; L-Amino acid; Spermidine; gamma-L-Glutamyl-L-cysteine; Spermine; RX; Cys-Gly; Cadaverine; 5-Oxoproline; Trypanothione; R-S-Glutathione; Trypanothione disulfide; Bis-gamma-glutamylcystine; (5-L-Glutamyl)-L-amino acid; Dehydroascorbate; S-Substituted L-cysteine; S-Substituted N-acetyl-L-cysteine; R-S-Cysteinylglycine; Glutathionylspermidine; Glutathionylspermine; Bis(glutathionyl)spermine; Bis(glutathionyl)spermine disulfide; Aminopropylcadaverine; Glutathionylaminopropylcadaverine; Homotrypanothione; Homotrypanothione disulfide; Tryparedoxin; Tryparedoxin disulfide

Modules complete in this genome
* Glutathione biosynthesis, glutamate => glutathione (M00118)

Related pathways
* Arginine biosynthesis; Alanine, aspartate and glutamate metabolism; Cysteine and methionine metabolism; Cyanoamino acid metabolism
